One subsystem of KBase model GCF_000252855.1, a genome-scale metabolic model of Riemerella anatipestifer ATCC 11845 = DSM 15868: 3 reactions and 3 genes.
The model file names no subsystems; reactions are grouped by the subsystem or pathway that their identifiers have in BiGG, VMH, KEGG or MetaCyc, so a group may be only a fragment of its pathway.

1. 6-Carboxyhexanoyl-CoA:L-alanine C-carboxyhexanoyltransferase (decarboxylating), EC 2.3.1.47
   L-Alanine + H+ + Pimeloyl-CoA => CoA + CO2 + 8-Amino-7-oxononanoate  (cytosol)
   Genes: RA0C_RS10020

2. S-Adenosyl-L-methionine:8-amino-7-oxononanoate aminotransferase, EC 2.6.1.62
   S-Adenosyl-L-methionine + 8-Amino-7-oxononanoate <=> 7-8-Diaminononanoate + S-Adenosyl-4-methylthio-2-oxobutanoate  (cytosol)
   Genes: RA0C_RS10030

3. 7,8-Diaminononanoate:carbon-dioxide cyclo-ligase, EC 6.3.3.3
   ATP + CO2 + 7-8-Diaminononanoate => ADP + Phosphate + 3 H+ + Dethiobiotin  (cytosol)
   Genes: RA0C_RS10025

Genes: RA0C_RS10030, RA0C_RS10025, RA0C_RS10020

Subsystem: Biotin metabolism